One carbon pool by folate in Serratia rubidaea
Subsystem of KBase model GCF_001572725.1, a genome-scale metabolic model of Serratia rubidaea. It holds 7 reactions and 6 genes.
The model file names no subsystems; reactions are grouped by the subsystem or pathway that their identifiers have in BiGG, VMH, KEGG or MetaCyc, so a group may be only a fragment of its pathway.

- NADP + 5-Methyltetrahydrofolate <=> NADPH + H+ + 5-10-Methylenetetrahydrofolate in the cytosol. 5-methyltetrahydrofolate:NADP+ oxidoreductase (EC 1.5.1.20), encoded by AXX16_RS03370.
- NADP + 5-10-Methylenetetrahydrofolate <=> NADPH + 5-10-Methenyltetrahydrofolate in the cytosol. 5,10-methylenetetrahydrofolate:NADP+ oxidoreductase (EC 1.5.1.5), encoded by AXX16_RS19795.
- H2O + 5-10-Methenyltetrahydrofolate <=> H+ + 10-Formyltetrahydrofolate in the cytosol. 5,10-Methenyltetrahydrofolate 5-hydrolase(decyclizing) (EC 3.5.4.9), encoded by AXX16_RS19795.
- NAD + 5-Methyltetrahydrofolate <=> NADH + H+ + 5-10-Methylenetetrahydrofolate in the cytosol. 5-methyltetrahydrofolate:NAD+ oxidoreductase (EC 1.5.1.20), encoded by AXX16_RS03370.
- ATP + 5-Formyltetrahydrofolate => ADP + Phosphate + 5-10-Methenyltetrahydrofolate in the cytosol. 5-Formyltetrahydrofolate cyclo-ligase (ADP-forming) (EC 6.3.3.2), encoded by AXX16_RS07065.
- NADP + Tetrahydrofolate <=> NADPH + H+ + Dihydrofolate in the cytosol. 5,6,7,8-Tetrahydrofolate:NADP+ oxidoreductase (EC 1.5.1.3), encoded by AXX16_RS14745 or (AXX16_RS21935 and AXX16_RS14655).
- NADP + Dihydrofolate <=> NADPH + H+ + Folate in the cytosol. Dihydrofolate:NADP+ oxidoreductase (EC 1.5.1.3), encoded by AXX16_RS14745 or (AXX16_RS21935 and AXX16_RS14655).

Genes: AXX16_RS03370, AXX16_RS19795, AXX16_RS07065, AXX16_RS14745, AXX16_RS21935, AXX16_RS14655